AGORA2 Acinetobacter baumannii ABNIH3: genome-scale metabolic model of Acinetobacter baumannii ABNIH3 (version 2.01)
AGORA2 reconstructs the metabolism of human-associated microbes: drafts from KBase/ModelSEED refined with the DEMETER pipeline (Heinken et al. 2023, PMID 36658342).

The model has 1557 reactions, 1356 metabolites and 810 genes. Metabolites by compartment: cytosol 1072, extracellular space 142, periplasm 142.

Subsystems (reactions, genes):
- Transport, periplasmatic: 305, 0
- Glycerophospholipid metabolism: 182, 24
- Exchange/demand reaction: 156, 105
- Fatty acid synthesis: 131, 27
- Nucleotide interconversion: 54, 32
- Valine, leucine, and isoleucine metabolism: 36, 45
- Cell wall biosynthesis: 34, 18
- Lipopolysaccharide biosynthesis: 30, 11
- Arginine and proline metabolism: 27, 32
- Glycolysis/gluconeogenesis: 25, 35
- Folate metabolism: 24, 21
- Glycine, serine, alanine, and threonine metabolism: 22, 27
- Citric acid cycle: 21, 23
- Methionine and cysteine metabolism: 21, 24
- Ubiquinone and other terpenoid-quinone biosynthesis: 20, 8
- NAD metabolism: 19, 19
- Reactions with no subsystem: 19, 7
- Pyruvate metabolism: 18, 27
- Peptide metabolism: 18, 6
- Phenylalanine metabolism: 18, 26
- Histidine metabolism: 17, 23
- Pentose phosphate pathway: 17, 14
- Biotin metabolism: 15, 8
- Terpenoid backbone biosynthesis: 14, 8
- Glyoxylate and dicarboxylate metabolism: 14, 18
- Purine catabolism: 13, 13
- Vitamin B12 metabolism: 13, 8
- Thiamine metabolism: 13, 14
- Vitamin B2 metabolism: 13, 13
- Butanoate metabolism: 12, 23
- Purine synthesis: 12, 11
- Benzoate degradation: 11, 18
- Tryptophan metabolism: 11, 20
- CoA synthesis: 11, 8
- Alanine and aspartate metabolism: 11, 18
- Lysine metabolism: 10, 18
- Vitamin B6 metabolism: 10, 9
- Glutamate metabolism: 10, 13
- Tyrosine metabolism: 9, 15
- Aminosugar metabolism: 9, 10
- Pyrimidine synthesis: 9, 17
- Heme synthesis: 9, 8
- Propanoate metabolism: 8, 10
- Fatty acid oxidation: 8, 10
- Sulfur metabolism: 8, 12
- Pyrimidine catabolism: 8, 6
- Glutathione metabolism: 7, 11
- Urea cycle: 7, 8
- Drug metabolism: 6, 2
- Beta-alanine metabolism: 5, 9
- Unassigned: 5, 5
- Pentose and glucuronate interconversions: 4, 6
- Naphthalene degradation: 4, 2
- Others: 4, 8
- Tetrahydrobiopterin metabolism: 3, 3
- Cholesterol metabolism: 3, 2
- Fructose and mannose metabolism: 3, 4
- Nucleotide salvage pathway: 3, 2
- Inositol phosphate metabolism: 3, 1
- Nitrogen metabolism: 3, 2
- ROS detoxification: 3, 10
- Polycyclic aromatic hydrocarbon degradation: 2, 1
- Nucleotide sugar metabolism: 2, 0
- Galactose metabolism: 2, 3
- tRNA Charging: 2, 2
- Starch and sucrose metabolism: 2, 2
- Carbon fixation pathways in prokaryotes: 1, 6
- Aminobenzoate degradation: 1, 1
- Phosphonate and phosphinate metabolism: 1, 1
- Ascorbate and aldarate metabolism: 1, 1
- Miscellaneous: 1, 2
- Biosynthesis of siderophore group nonribosomal peptides: 1, 1
- Transport, extracellular: 1, 1
- Aminophosphonate metabolism: 1, 1
- Oxidative phosphorylation: 1, 1